One subsystem of Path2Models BMID000000141468, a genome-scale metabolic model of Caenorhabditis elegans: 2 reactions and 1 gene.
The model assigns no subsystems; reactions are grouped by the KEGG pathway of their KEGG reaction, so a group may be only a fragment of its pathway. Arrows are two-way because the pipeline did not curate directions.

1. MNXR60001_i, EC 2.4.1.-
   UDP + MNXM4137 ⇌ N-acetyl-beta-D-glucosaminyl-(1->3)-beta-D-galactosyl-(1->4)-N-acetyl-beta-D-glucosaminyl-(1->3)-beta-D-galactosyl-(1->4)-beta-D-glucosyl-(1<->1)-ceramide + UDP-alpha-D-galactose  (intracellular)
   Genes: CELE_Y73E7A_7

2. UDPgalactose:N-acetyl-D-glucosaminyl-1,3-D-galactosyl-1,4-D-glucosylceramide beta-D-galactosyltransferase, EC 2.4.1.-, 2.4.1.86
   H(+) + beta-D-galactosyl-(1->4)-N-acetyl-beta-D-glucosaminyl-(1->3)-beta-D-galactosyl-(1->4)-beta-D-glucosyl-(1<->1)-ceramide + UDP ⇌ N-acetyl-beta-D-glucosaminyl-(1->3)-beta-D-galactosyl-(1->4)-beta-D-glucosyl-(1<->1)-ceramide + UDP-alpha-D-galactose  (intracellular)
   Genes: CELE_Y73E7A_7

Subsystem: Glycosphingolipid biosynthesis - lacto and neolacto series